A KEGG organism pathway
Organism: Rhizobium leguminosarum bv. trifolii WSM1325 (Prokaryotes > Bacteria > Alphaproteobacteria > Rhizobium)
Projected from a reference pathway through KEGG orthologs, so not all of it need apply to this organism.

## Genes
  Rleg_1450: preprotein translocase, SecY subunit [K03076]
  Rleg_1416: preprotein translocase, SecE subunit [K03073]
  Rleg_2030: preprotein translocase, SecG subunit [K03075]
  Rleg_0321: protein-export membrane protein SecD [K12257]
  Rleg_1694: protein-export membrane protein SecD [K12257]
  Rleg_1693: preprotein translocase, YajC subunit [K03210]
  Rleg_0095: 60 kDa inner membrane insertion protein [K03217]
  Rleg_3831: preprotein translocase, SecA subunit [K03070; EC 7.4.2.8]
  Rleg_4266: protein-export protein SecB [K03071]
  Rleg_4073: signal recognition particle protein [K03106; EC 3.6.5.4]
  ffs (Rleg_R0061): SRP RNA; RNA component of signal recognitionparti cle [K01983]
  Rleg_4069: signal recognition particle-docking protein FtsY [K03110]
  Rleg_1685: twin-arginine translocation protein, TatA/E family subunit [K03116]
  Rleg_1686: twin-arginine translocation protein, TatB subunit [K03117]
  Rleg_1687: Sec-independent protein translocase, TatC subunit [K03118]
  Rleg_1150: signal peptidase I [K03100; EC 3.4.21.89]
  Rleg_0052: lipoprotein signal peptidase [K03101; EC 3.4.23.36]

Name of this pathway: Protein export - Rhizobium leguminosarum bv. trifolii WSM1325
KEGG pathway rlg03060
Class: Genetic Information Processing > Folding, sorting and degradation

The protein export is the active transport of proteins from the cytoplasm to the exterior of the cell, or to the periplasmic compartment in Gram-negative bacteria. The sec dependent pathway is the general protein export system that transports newly synthesized proteins into or across the cell membrane. The translocation channel is formed from a conserved trimeric membrane protein complex, called the Sec61/SecY complex. The twin-arginine translocation (Tat) pathway is another protein transport system that transports folded proteins in bacteria, archaea, and chloroplasts. Many Tat systems comprise three functionally different membrane proteins, TatA, TatB, and TatC, but TatA and TatE seem to have overlapping functions, with TatA having by far the more important role.
